rFASTCORMICS_Mouse_brain (BaloniLab/iMiceBrain): Drug metabolism
Organism: Mus musculus
126 reactions and 44 genes.

- 2 H2O + 2 CoA + 2 NAD+ + 2 FAD + 3'-S-hydroxy-pravastatin-CoA -> 2 H+ + Oxygen + 2 NADH + 2 Acetyl Coenzyme A + 2 FADH2 + 3'-S-hydroxy-pravastatin-tetranor-CoA in the mitochondrion. Beta oxidation of 3-S-hydroxy-pravastatin-CoA to tatranor-CoA derivative in hepatocytes, mitochondria, encoded by Acadvl or Hadha or Hadhb.
- 3'-S-hydroxy-pravastatin-tetranor-CoA [mitochondrion] <-> 3'-S-hydroxy-pravastatin-tetranor-CoA [cytoplasm]. 3HPVSTETCOAitm, no gene assigned.
- 3'-S-hydroxy-pravastatin-tetranor-CoA [peroxisome] <-> 3'-S-hydroxy-pravastatin-tetranor-CoA [cytoplasm]. 3HPVSTETCOAitx, no gene assigned.
- H2O + 3'-S-hydroxy-pravastatin-tetranor-CoA -> H+ + CoA + 3'-S-hydroxy-pravastatin-tetranor in the cytoplasm. 3HPVSTEThc, no gene assigned.
- H2O [cytoplasm] + ATP [cytoplasm] + 3'-S-hydroxy-pravastatin-tetranor [cytoplasm] -> ADP [cytoplasm] + H+ [cytoplasm] + Orthophosphate [cytoplasm] + 3'-S-hydroxy-pravastatin-tetranor [extracellular]. Efflux of 3-S-hydroxy-pravastatin-tetranor into bile, encoded by Abcc2 or Abcg2 or Abcb11.
- H2O [cytoplasm] + ATP [cytoplasm] + 3-keto-5,6,-dihydroxy-pravastatin [cytoplasm] -> ADP [cytoplasm] + H+ [cytoplasm] + Orthophosphate [cytoplasm] + 3-keto-5,6,-dihydroxy-pravastatin [extracellular]. Efflux of 3-keto-5,6,-dihydroxy-pravastatin into bile, encoded by Abcc2 or Abcg2 or Abcb11.
- 3-keto-5,6,-dihydroxy-pravastatin [cytoplasm] <-> 3-keto-5,6,-dihydroxy-pravastatin [extracellular]. Exit of 3-keto-5,6,-dihydroxy-pravastatin into hepatic vein, no gene assigned.
- H2O [cytoplasm] + ATP [cytoplasm] + 5,6-epoxy-3-alpha-iso-pravastatin [cytoplasm] -> ADP [cytoplasm] + H+ [cytoplasm] + Orthophosphate [cytoplasm] + 5,6-epoxy-3-alpha-iso-pravastatin [extracellular]. Efflux of 5,6-epoxy-3-alpha-iso-pravastatin into bile, encoded by Abcc2 or Abcg2 or Abcb11.
- 5,6-epoxy-3-alpha-iso-pravastatin [cytoplasm] <-> 5,6-epoxy-3-alpha-iso-pravastatin [extracellular]. Exit of 5,6-epoxy-3-alpha-iso-pravastatin into hepatic vein, no gene assigned.
- H2O + 6'-beta-carboxy-simvastatin-lactone form -> H+ + 6'-beta-carboxy-simvastatin-acid form in the cytoplasm. Conversion of 6-beta-carboxy simvastatin lactone to acid form, encoded by Pon3.
- H2O [cytoplasm] + ATP [cytoplasm] + 6'-beta-carboxy-simvastatin-acid form [cytoplasm] -> ADP [cytoplasm] + H+ [cytoplasm] + Orthophosphate [cytoplasm] + 6'-beta-carboxy-simvastatin-acid form [extracellular]. Efflux of 6-beta-carboxy-simvastatin-acid form into bile, no gene assigned.
- H2O + 6'-beta-hydroxy-methyl-simvastatin-lactone form -> H+ + 6'-beta-hydroxy-methyl-simvastatin-acid form in the cytoplasm. Conversion of 6-beta-hydroxy-methyl simvastatin lactone to acid form, encoded by Pon3.
- H2O [cytoplasm] + ATP [cytoplasm] + 6'-beta-hydroxy-methyl-simvastatin-acid form [cytoplasm] -> ADP [cytoplasm] + H+ [cytoplasm] + Orthophosphate [cytoplasm] + 6'-beta-hydroxy-methyl-simvastatin-acid form [extracellular]. Efflux of 6-beta-hydroxy-methyl-simvastatin-acid into bile, no gene assigned.
- H2O [cytoplasm] + ATP [cytoplasm] + 7-hydroxy-3-alpha-iso-pravastatin [cytoplasm] -> ADP [cytoplasm] + H+ [cytoplasm] + Orthophosphate [cytoplasm] + 7-hydroxy-3-alpha-iso-pravastatin [extracellular]. Efflux of 7-hydroxy-3-alpha-iso-pravastatin into bile, encoded by Abcc2 or Abcg2 or Abcb11.
- 7-hydroxy-3-alpha-iso-pravastatin [cytoplasm] <-> 7-hydroxy-3-alpha-iso-pravastatin [extracellular]. Exit of 7-hydroxy-3-alpha-iso-pravastatin into hepatic vein, no gene assigned.
- acetaminophen/paracetamol [extracellular] <-> acetaminophen/paracetamol [cytoplasm]. Uptake of acetaminophen by enterocytes, no gene assigned.
- 3'-Phosphoadenylyl Sulfate + acetaminophen/paracetamol -> H+ + Adenosine 3,5-Bismonophosphate + sulphate-conjugate-acetaminophen in the cytoplasm. Sulphation of acetaminophen in hepatocytes, encoded by Sult1a1.
- H2O [cytoplasm] + ATP [cytoplasm] + sulphate-conjugate-acetaminophen [cytoplasm] -> ADP [cytoplasm] + H+ [cytoplasm] + Orthophosphate [cytoplasm] + sulphate-conjugate-acetaminophen [extracellular]. Efflux of acetaminophen-sulphate into hepatic vein, encoded by Abcc3 or Abcc4.
- H+ [extracellular] + atorvastatin-acid [extracellular] <-> H+ [cytoplasm] + atorvastatin-acid [cytoplasm]. Uptake of atorvastatin by enterocytes by MCT1, encoded by Slc16a1.
- Bicarbonate [cytoplasm] + atorvastatin-acid [extracellular] <-> Bicarbonate [extracellular] + atorvastatin-acid [cytoplasm]. Uptake of atorvastatin by enterocytes, encoded by Slco2b1.
- Bicarbonate [cytoplasm] + 2-hydroxy-atorvastatin-acid / ortho-hydroxy-atorvastatin acid [extracellular] <-> Bicarbonate [extracellular] + 2-hydroxy-atorvastatin-acid / ortho-hydroxy-atorvastatin acid [cytoplasm]. Uptake of 2-hydroxy-atorvastatin-acid into hepatocytes, encoded by Slco2b1.
- 2-hydroxy-atorvastatin-acid / ortho-hydroxy-atorvastatin acid [cytoplasm] <-> 2-hydroxy-atorvastatin-acid / ortho-hydroxy-atorvastatin acid [extracellular]. Efflux of 2-hydroxy-atorvastatin-acid into portal blood, no gene assigned.
- Bicarbonate [cytoplasm] + 2-hydroxy-atorvastatin-lactone / ortho-hydroxy-atorvastatin lactone [extracellular] <-> Bicarbonate [extracellular] + 2-hydroxy-atorvastatin-lactone / ortho-hydroxy-atorvastatin lactone [cytoplasm]. Uptake of 2-hydroxy-atorvastatin-lactone into hepatocytes, encoded by Slco2b1.
- 2-hydroxy-atorvastatin-lactone / ortho-hydroxy-atorvastatin lactone [cytoplasm] <-> 2-hydroxy-atorvastatin-lactone / ortho-hydroxy-atorvastatin lactone [extracellular]. Efflux of 2-hydroxy-atorvastatin-lactone into portal blood, no gene assigned.
- Bicarbonate [cytoplasm] + 3'-alpha,5'beta-dihydroxy-pravastatin / 3'-alpha5'beta6'beta-trihydroxy pravastatin [extracellular] <-> Bicarbonate [extracellular] + 3'-alpha,5'beta-dihydroxy-pravastatin / 3'-alpha5'beta6'beta-trihydroxy pravastatin [cytoplasm]. Uptake of 3-alpha-5-beta-dihydroxy pravastatin by hepatocytes, encoded by Slco2b1.
- 3'-alpha,5'beta-dihydroxy-pravastatin / 3'-alpha5'beta6'beta-trihydroxy pravastatin [cytoplasm] <-> 3'-alpha,5'beta-dihydroxy-pravastatin / 3'-alpha5'beta6'beta-trihydroxy pravastatin [extracellular]. 3-alpha-5-beta-dihydroxy pravastatin exit into portal blood, no gene assigned.
- Bicarbonate [cytoplasm] + 3'-S-hydroxy-pravastatin [extracellular] <-> Bicarbonate [extracellular] + 3'-S-hydroxy-pravastatin [cytoplasm]. Uptake of 3-hydroxy pravastatin by hepatocytes, encoded by Slco2b1.
- H2O [cytoplasm] + ATP [cytoplasm] + 3'-S-hydroxy-pravastatin [cytoplasm] -> ADP [cytoplasm] + H+ [cytoplasm] + Orthophosphate [cytoplasm] + 3'-S-hydroxy-pravastatin [extracellular]. Efflux of 3-S-hydroxy-pravastatin into bile, encoded by Abcc2 or Abcg2 or Abcb11.
- 3'-S-hydroxy-pravastatin [endoplasmic_reticulum] <-> 3'-S-hydroxy-pravastatin [cytoplasm]. 3HPVSitr, no gene assigned.
- ATP + CoA + 3'-S-hydroxy-pravastatin -> AMP + Diphosphate + 3'-S-hydroxy-pravastatin-CoA in the cytoplasm. 3HPVSCOAhc, no gene assigned.
- 3'-S-hydroxy-pravastatin-CoA [mitochondrion] <-> 3'-S-hydroxy-pravastatin-CoA [cytoplasm]. 3HPVSCOAitm, no gene assigned.
- 3'-S-hydroxy-pravastatin-CoA [cytoplasm] <-> 3'-S-hydroxy-pravastatin-CoA [peroxisome]. 3HPVSCOAitx, no gene assigned.
- 2 NAD+ + 2 CoA + Oxygen + 2 H2O + 3'-S-hydroxy-pravastatin-CoA -> 2 H+ + 2 NADH + 2 Acetyl Coenzyme A + 2 Hydrogen Peroxide + 3'-S-hydroxy-pravastatin-tetranor-CoA in the peroxisome. Beta oxidation of 3-S-hydroxy-pravastatin-CoA to tetranor-CoA in hepatocytes, peroxisomes, encoded by Acox1 or Ehhadh or Hsd17b4 or Acaa1b.
- Bicarbonate [cytoplasm] + 3-alpha-iso-pravastatin [extracellular] <-> Bicarbonate [extracellular] + 3-alpha-iso-pravastatin [cytoplasm]. Uptake of 3-alpha-iso-pravastatin by hepatocytes, encoded by Slco2b1.
- H2O [cytoplasm] + ATP [cytoplasm] + 3-alpha-iso-pravastatin [cytoplasm] -> ADP [cytoplasm] + H+ [cytoplasm] + Orthophosphate [cytoplasm] + 3-alpha-iso-pravastatin [extracellular]. Efflux of 3-alpha-iso-pravastatin into bile, encoded by Abcc2 or Abcg2 or Abcb11.
- Bicarbonate [cytoplasm] + 4-hydroxy-atorvastatin-acid / para-hydroxy-atorvastatin acid [extracellular] <-> Bicarbonate [extracellular] + 4-hydroxy-atorvastatin-acid / para-hydroxy-atorvastatin acid [cytoplasm]. Uptake of 4-hydroxy-atorvastatin-acid into hepatocytes, encoded by Slco2b1.
- 4-hydroxy-atorvastatin-acid / para-hydroxy-atorvastatin acid [cytoplasm] <-> 4-hydroxy-atorvastatin-acid / para-hydroxy-atorvastatin acid [extracellular]. Efflux of 4-hydroxy-atorvastatin-acid into portal blood, no gene assigned.
- Bicarbonate [cytoplasm] + 4-hydroxy-atorvastatin-lactone / para-hydroxy-atorvastatin lactone [extracellular] <-> Bicarbonate [extracellular] + 4-hydroxy-atorvastatin-lactone / para-hydroxy-atorvastatin lactone [cytoplasm]. Uptake of 4-hydroxy-atorvastatin-lactone into hepatocytes, encoded by Slco2b1.
- 4-hydroxy-atorvastatin-lactone / para-hydroxy-atorvastatin lactone [cytoplasm] <-> 4-hydroxy-atorvastatin-lactone / para-hydroxy-atorvastatin lactone [extracellular]. Efflux of 4-hydroxy-atorvastatin-lactone into portal blood, no gene assigned.
- Bicarbonate [cytoplasm] + 6-epipravastatin [extracellular] <-> Bicarbonate [extracellular] + 6-epipravastatin [cytoplasm]. Uptake of 6-epi-pravastatin by hepatocytes, encoded by Slco2b1.
- H2O [cytoplasm] + ATP [cytoplasm] + 6-epipravastatin [cytoplasm] -> ADP [cytoplasm] + H+ [cytoplasm] + Orthophosphate [cytoplasm] + 6-epipravastatin [extracellular]. Efflux of 6-epipravastatin into bile, encoded by Abcc2 or Abcg2 or Abcb11.
- Bicarbonate [cytoplasm] + atorvastatin-lactone [extracellular] <-> Bicarbonate [extracellular] + atorvastatin-lactone [cytoplasm]. Uptake of atorvastatin-lactone into hepatocytes, encoded by Slco2b1.
- atorvastatin-lactone [extracellular] <-> atorvastatin-lactone [cytoplasm]. Passive diffusion of atorvastatin lactone into hepatocytes, no gene assigned.
- Bicarbonate [cytoplasm] + cerivastatin [extracellular] <-> Bicarbonate [extracellular] + cerivastatin [cytoplasm]. Cerivastatin uptake by hepatocytes, encoded by Slco2b1.
- H2O [cytoplasm] + ATP [cytoplasm] + cerivastatin [cytoplasm] -> ADP [cytoplasm] + H+ [cytoplasm] + Orthophosphate [cytoplasm] + cerivastatin [extracellular]. Efflux of cerivastatin by P-gp or BCRP from the enterocytes into lumen, encoded by Abcb1b or Abcg2.
- Bicarbonate [cytoplasm] + fluvastatin [extracellular] <-> Bicarbonate [extracellular] + fluvastatin [cytoplasm]. Uptake of fluvastatin by enterocytes, encoded by Slco2b1.
- fluvastatin [cytoplasm] <-> fluvastatin [peroxisome]. FVSitx, no gene assigned.
- NAD+ + CoA + H2O + fluvastatin -> H+ + NADH + Acetyl Coenzyme A + Hydrogen Peroxide + deoxy-fluvastatin-dinor in the peroxisome. Formation of deoxy-fluvastatin-dinor, encoded by Acox1 or Ehhadh or Hsd17b4 or Acaa1b.
- deoxy-fluvastatin-dinor [cytoplasm] <-> deoxy-fluvastatin-dinor [peroxisome]. DEOXFVSitx, no gene assigned.
- ATP + CoA + fluvastatin -> AMP + Diphosphate + fluvastatin-CoA form in the cytoplasm. FVSCOAhc, no gene assigned.
- fluvastatin-CoA form [cytoplasm] <-> fluvastatin-CoA form [peroxisome]. FVSCOAitx, no gene assigned.
- 4 NAD+ + 4 CoA + 2 Oxygen + NADPH + fluvastatin-CoA form -> 4 H+ + 4 NADH + 4 Acetyl Coenzyme A + 2 Hydrogen Peroxide + 2 H2O + NADP+ + des-isoproylpropionic-acid-fluvastatin-CoA in the peroxisome. Beta oxidation (4 cycles) & CYP oxidation of fluvastatin-CoA to des-isoproylpropionic-acid-fluvastatin-CoA in hepatocytes, encoded by Acox1 or Ehhadh or Hsd17b4 or Acaa1b or Cyp2c66 or Cyp2c65.
- des-isoproylpropionic-acid-fluvastatin-CoA [peroxisome] <-> des-isoproylpropionic-acid-fluvastatin-CoA [cytoplasm]. PROFVSCOAitx, no gene assigned.
- H2O + 2 S-Adenosyl-L-Methionine + des-isoproylpropionic-acid-fluvastatin-CoA -> 2 H+ + 2 S-Adenosyl-L-Homocysteine + CoA + des-isoproylpropionic-acid-fluvastatin in the cytoplasm. Thioesterase/ hydrolase for release of des-isoproylpropionic-acid-fluvastatin in hepatocytes, no gene assigned.
- des-isoproylpropionic-acid-fluvastatin [cytoplasm] <-> des-isoproylpropionic-acid-fluvastatin [extracellular]. Exit of des-isoproylpropionic-acid-fluvastatin into hepatic vein, no gene assigned.
- fluvastatin [cytoplasm] <-> fluvastatin [endoplasmic_reticulum]. FVSitr, no gene assigned.
- H+ + NADPH + Oxygen + fluvastatin -> NADP+ + H2O + 5-hydroxy-fluvastatin in the endoplasmic_reticulum. Oxidation of fluvastatin to 5-hydroxy-fluvastatin in hepatocytes, encoded by Cyp2c66 or Cyp2c65 or Cyp3a25 or Cyp3a13 or Cyp3a16 or Cyp3a44 or Cyp3a11 or Cyp3a59 or Cyp3a57 or Cyp3a41b or Cyp2c38 or Cyp2c29 or Cyp2c39 or Cyp2d22.
- 5-hydroxy-fluvastatin [endoplasmic_reticulum] <-> 5-hydroxy-fluvastatin [cytoplasm]. 5OHFVSitr, no gene assigned.
- H2O [cytoplasm] + ATP [cytoplasm] + 5-hydroxy-fluvastatin [cytoplasm] -> ADP [cytoplasm] + H+ [cytoplasm] + Orthophosphate [cytoplasm] + 5-hydroxy-fluvastatin [extracellular]. Efflux of 5-hydroxy-fluvastatin into bile for excretion into faeces, no gene assigned.
- Bicarbonate [cytoplasm] + pitavastatin [extracellular] <-> Bicarbonate [extracellular] + pitavastatin [cytoplasm]. Uptake of pitavastatin by enterocytes, encoded by Slco1a5 or Slco2b1.
- Bicarbonate [cytoplasm] + pravastatin [extracellular] <-> Bicarbonate [extracellular] + pravastatin [cytoplasm]. Uptake of pravastatin by enterocytes, encoded by Slco2b1.
- Bicarbonate [cytoplasm] + rosuvastatin [extracellular] <-> Bicarbonate [extracellular] + rosuvastatin [cytoplasm]. Uptake of rosuvastatin by enterocytes, encoded by Slco1a5 or Slco2b1.
- Bicarbonate [cytoplasm] + simvastatin lactone form [extracellular] <-> Bicarbonate [extracellular] + simvastatin lactone form [cytoplasm]. Uptake of simvastatin by hepatocytes, encoded by Slco2b1.
- simvastatin lactone form [cytoplasm] <-> simvastatin lactone form [endoplasmic_reticulum]. SMVitr, no gene assigned.
- H+ + NADPH + Oxygen + simvastatin lactone form -> NADP+ + H2O + 3',5'-dihydrodiol-simvastatin-lactone form in the endoplasmic_reticulum. Formation of 3,5-dihydrodoil simvastatin, encoded by Cyp3a25 or Cyp3a13 or Cyp3a16 or Cyp3a44 or Cyp3a11 or Cyp3a59 or Cyp3a57 or Cyp3a41b or Cyp3a41a or Cyp2c38 or Cyp2c29 or Cyp2c39 or Cyp2d22.
- 3',5'-dihydrodiol-simvastatin-lactone form [endoplasmic_reticulum] <-> 3',5'-dihydrodiol-simvastatin-lactone form [cytoplasm]. 35DSMVitr, no gene assigned.
- H2O [cytoplasm] + ATP [cytoplasm] + 3',5'-dihydrodiol-simvastatin-lactone form [cytoplasm] -> ADP [cytoplasm] + H+ [cytoplasm] + Orthophosphate [cytoplasm] + 3',5'-dihydrodiol-simvastatin-lactone form [extracellular]. Efflux of 3,5-dihydrodiol-simvastatin-lactone form into bile, no gene assigned.
- H+ + NADPH + Oxygen + simvastatin lactone form -> NADP+ + H2O + 6'-beta-hydroxy simvastatin lactone in the endoplasmic_reticulum. Oxidation of simvastatin to 6-beta-hydroxy simvastatin, encoded by Cyp3a25 or Cyp3a13 or Cyp3a16 or Cyp3a44 or Cyp3a11 or Cyp3a59 or Cyp3a57 or Cyp3a41b or Cyp3a41a or Cyp2c38 or Cyp2c29 or Cyp2c39 or Cyp2d22.
- 6'-beta-hydroxy simvastatin lactone -> 3'-hydroxy-simvastatin-lactone form in the endoplasmic_reticulum. Acid catalyzed rearrangement of 6-beta-hydroxy-simvastatin to 3-hydroxy simvastatin, encoded by Cyp3a25 or Cyp3a13 or Cyp3a16 or Cyp3a44 or Cyp3a11 or Cyp3a59 or Cyp3a57 or Cyp3a41b or Cyp3a41a or Cyp2c38 or Cyp2c29 or Cyp2c39 or Cyp2d22.
- 3'-hydroxy-simvastatin-lactone form [endoplasmic_reticulum] <-> 3'-hydroxy-simvastatin-lactone form [cytoplasm]. 3HSMVitr, no gene assigned.
- H2O + 3'-hydroxy-simvastatin-lactone form -> H+ + 3'-hydroxy-simvastatin-acid form in the cytoplasm. Conversion of 3-hydroxy simvastatin lactone to acid form, encoded by Pon3.
- H2O [cytoplasm] + ATP [cytoplasm] + 3'-hydroxy-simvastatin-acid form [cytoplasm] -> ADP [cytoplasm] + H+ [cytoplasm] + Orthophosphate [cytoplasm] + 3'-hydroxy-simvastatin-acid form [extracellular]. Efflux of 3-hydroxy-simvastatin-acid form into bile, no gene assigned.
- H+ + NADPH + Oxygen + simvastatin lactone form -> NADP+ + 2 H2O + 6'-exomethylene-simvastatin-lactone form in the endoplasmic_reticulum. Oxidation of simvastatin to 6-exomethylene lactone form, encoded by Cyp3a25 or Cyp3a13 or Cyp3a16 or Cyp3a44 or Cyp3a11 or Cyp3a59 or Cyp3a57 or Cyp3a41b or Cyp3a41a or Cyp2c38 or Cyp2c29 or Cyp2c39 or Cyp2d22.
- NADPH + 2 Oxygen + 6'-exomethylene-simvastatin-lactone form -> NADP+ + Hydrogen Peroxide + 6'-beta-carboxy-simvastatin-lactone form in the endoplasmic_reticulum. Oxidation of 6-exomethylene simvastatin to 6-beta-hydroxy carboxy simvastatin lactone form, encoded by Cyp3a25 or Cyp3a13 or Cyp3a16 or Cyp3a44 or Cyp3a11 or Cyp3a59 or Cyp3a57 or Cyp3a41b or Cyp3a41a or Cyp2c38 or Cyp2c29 or Cyp2c39 or Cyp2d22.
- 6'-beta-carboxy-simvastatin-lactone form [cytoplasm] <-> 6'-beta-carboxy-simvastatin-lactone form [endoplasmic_reticulum]. 6CSMVitr, no gene assigned.
- H+ + NADPH + Oxygen + H2O + 6'-exomethylene-simvastatin-lactone form -> NADP+ + Hydrogen Peroxide + 6'-beta-hydroxy-methyl-simvastatin-lactone form in the endoplasmic_reticulum. Oxidation of 6-exomethylene simvastatin to 6-beta-hydroxy methyl simvastatin, encoded by Cyp3a25 or Cyp3a13 or Cyp3a16 or Cyp3a44 or Cyp3a11 or Cyp3a59 or Cyp3a57 or Cyp3a41b or Cyp3a41a or Cyp2c38 or Cyp2c29 or Cyp2c39 or Cyp2d22.
- 6'-beta-hydroxy-methyl-simvastatin-lactone form [cytoplasm] <-> 6'-beta-hydroxy-methyl-simvastatin-lactone form [endoplasmic_reticulum]. 6HMSMVitr, no gene assigned.
- H2O [cytoplasm] + ATP [cytoplasm] + rosuvastatin [cytoplasm] -> ADP [cytoplasm] + H+ [cytoplasm] + Orthophosphate [cytoplasm] + rosuvastatin [extracellular]. Efflux of rosuvastatin by BCRP from the enterocytes into lumen, encoded by Abcg2.
- rosuvastatin [cytoplasm] <-> rosuvastatin [endoplasmic_reticulum]. RSVitr, no gene assigned.
- 2 S-Adenosyl-L-Homocysteine + H+ + NADPH + Oxygen + rosuvastatin -> 2 S-Adenosyl-L-Methionine + NADP+ + Hydrogen Peroxide + N-desmethyl-rosuvastatin in the endoplasmic_reticulum. Demethylation of rosuvastatin in hepatocytes, encoded by Cyp2c66 or Cyp2c65 or Cyp2c29.
- N-desmethyl-rosuvastatin [cytoplasm] <-> N-desmethyl-rosuvastatin [endoplasmic_reticulum]. NDERSVitr, no gene assigned.
- 2 Uridine-5'-Diphosphate-Glucuronate + rosuvastatin -> 2 Uridine Diphosphate + rosuvastatin-glucuronide in the endoplasmic_reticulum. Glucuronidation of rosuvastatin in hepatocytes, no gene assigned.
- rosuvastatin-glucuronide -> 2 D-Glucuronate + rosuvastatin-5S-lactone in the endoplasmic_reticulum. Spontaneous conversion to rosuvastatin-5S-lactone in hepatocytes, no gene assigned.
- rosuvastatin-5S-lactone [cytoplasm] <-> rosuvastatin-5S-lactone [endoplasmic_reticulum]. RSVLACitr, no gene assigned.
- H2O [cytoplasm] + ATP [cytoplasm] + pravastatin [cytoplasm] -> ADP [cytoplasm] + H+ [cytoplasm] + Orthophosphate [cytoplasm] + pravastatin [extracellular]. Pravastatin efflux into lumen for excretion into feces, encoded by Abcc2 or Abcg2.
- pravastatin [cytoplasm] <-> pravastatin [endoplasmic_reticulum]. PVSitr, no gene assigned.
- H+ + NADPH + Oxygen + pravastatin -> NADP+ + H2O + 3'-S-hydroxy-pravastatin in the endoplasmic_reticulum. Oxidation of pravastatin to 3-hydroxy pravastatin in hepatocytes, encoded by Cyp3a25 or Cyp3a13 or Cyp3a16 or Cyp3a44 or Cyp3a11 or Cyp3a59 or Cyp3a57 or Cyp3a41b or Cyp4f13 or Cyp4f18.
- 5 S-Adenosyl-L-Homocysteine + 6 H+ + NADPH + pravastatin -> 5 S-Adenosyl-L-Methionine + NADP+ + 2 H2O + desacyl dehydro-pravastatin in the endoplasmic_reticulum. Oxidation of pravastatin to desacyl pravastatin in hepatocytes, encoded by Cyp3a25 or Cyp3a13 or Cyp3a16 or Cyp3a44 or Cyp3a11 or Cyp3a59 or Cyp3a57 or Cyp3a41b.
- desacyl dehydro-pravastatin [endoplasmic_reticulum] <-> desacyl dehydro-pravastatin [cytoplasm]. DSPVSitr, no gene assigned.
- H2O [cytoplasm] + ATP [cytoplasm] + desacyl dehydro-pravastatin [cytoplasm] -> ADP [cytoplasm] + H+ [cytoplasm] + Orthophosphate [cytoplasm] + desacyl dehydro-pravastatin [extracellular]. Efflux of desacyl dehydro-pravastatin into bile, encoded by Abcc2 or Abcg2 or Abcb11.
- desacyl dehydro-pravastatin [cytoplasm] <-> desacyl dehydro-pravastatin [extracellular]. Exit of desacyl dehydro-pravastatin into hepatic vein, no gene assigned.
- H2O [cytoplasm] + ATP [cytoplasm] + pitavastatin [cytoplasm] -> ADP [cytoplasm] + H+ [cytoplasm] + Orthophosphate [cytoplasm] + pitavastatin [extracellular]. Efflux of pitavastatin by BCRP from the enterocytes into lumen, encoded by Abcg2.
- pitavastatin [cytoplasm] <-> pitavastatin [endoplasmic_reticulum]. PTVSTitr, no gene assigned.
- Oxygen + pitavastatin -> 2 H2O + pitavastatin-M3 in the endoplasmic_reticulum. Oxidation of pitavastatin to pitavastatin-M3 in hepatocytes, encoded by Cyp3a25 or Cyp3a13 or Cyp3a16 or Cyp3a44 or Cyp3a11 or Cyp3a59 or Cyp3a57 or Cyp3a41b.
- pitavastatin-M3 [cytoplasm] <-> pitavastatin-M3 [endoplasmic_reticulum]. PTVSTM3itr, no gene assigned.
- cerivastatin-M1 [cytoplasm] <-> cerivastatin-M1 [extracellular]. Exit of cerivastatin-M1 into hepatic vein, no gene assigned.
- H2O [cytoplasm] + ATP [cytoplasm] + cerivastatin-M1 [cytoplasm] -> ADP [cytoplasm] + H+ [cytoplasm] + Orthophosphate [cytoplasm] + cerivastatin-M1 [extracellular]. Efflux of cerivastatin-M1 into bile, encoded by Abcg2.
- H2O [cytoplasm] + ATP [cytoplasm] + cerivastatin-M23 [cytoplasm] -> ADP [cytoplasm] + H+ [cytoplasm] + Orthophosphate [cytoplasm] + cerivastatin-M23 [extracellular]. Efflux of cerivastatin-M23 into bile, encoded by Abcg2.
- cerivastatin-M23 [cytoplasm] <-> cerivastatin-M23 [extracellular]. Exit of cerivastatin-M23 into hepatic vein, no gene assigned.
- H2O [cytoplasm] + ATP [cytoplasm] + cerivastatin-M24 [cytoplasm] -> ADP [cytoplasm] + H+ [cytoplasm] + Orthophosphate [cytoplasm] + cerivastatin-M24 [extracellular]. Efflux of cerivastatin-M24 into bile, encoded by Abcg2.
- cerivastatin-M24 [cytoplasm] <-> cerivastatin-M24 [extracellular]. Exit of cerivastatin-M24 into hepatic vein, no gene assigned.
- deoxy-fluvastatin-dinor [cytoplasm] <-> deoxy-fluvastatin-dinor [extracellular]. Exit of deoxy-fluvastatin-dinor into hepatic vein for excretion in urine, no gene assigned.
- Gliclazide [extracellular] <-> Gliclazide [cytoplasm]. Uptake of gliclazide into enterocytes, no gene assigned.
- Gliclazide [cytoplasm] <-> Gliclazide [endoplasmic_reticulum]. GLZitr, no gene assigned.
- H+ + NADPH + Oxygen + Gliclazide -> NADP+ + H2O + 6-beta-OH-gliclazide in the endoplasmic_reticulum. Oxidation of gliclazide to 6-beta-OH-gliclazide in hepatocytes, encoded by Cyp2c66 or Cyp2c65 or Cyp2c38 or Cyp2c29 or Cyp2c39 or Cyp2d22.
- 6-beta-OH-gliclazide [endoplasmic_reticulum] <-> 6-beta-OH-gliclazide [cytoplasm]. 6BHGLZitr, no gene assigned.
- 6-beta-OH-gliclazide [cytoplasm] <-> 6-beta-OH-gliclazide [extracellular]. Excretion of 6-beta-OH-gliclazide into hepatic vein, no gene assigned.
- ibuprofen-R [extracellular] <-> ibuprofen-R [cytoplasm]. Passive diffusion of ibuprofen R, no gene assigned.
- ATP + CoA + ibuprofen-R -> AMP + Diphosphate + ibuprofen-CoA-R form in the cytoplasm. Thioesterification of ibuprofen R in hepatocytes, encoded by Acsl1.
- ibuprofen-CoA-R form <-> ibuprofen-CoA-S form in the cytoplasm. Chiral conversion of R to S form of iburpofen in hepatocytes, encoded by Amacr.
- H2O + ibuprofen-CoA-S form -> H+ + CoA + ibuprofen-S in the cytoplasm. Hydrolysis of ibuprofen-CoA in hepatocytes, encoded by Acot2 or Acot4 or Acot8 or Acot11.
- ibuprofen-S [extracellular] <-> ibuprofen-S [cytoplasm]. Passive diffusion of ibuprofen S, no gene assigned.
- H2O [cytoplasm] + ATP [cytoplasm] + N-desmethyl-rosuvastatin [cytoplasm] -> ADP [cytoplasm] + H+ [cytoplasm] + Orthophosphate [cytoplasm] + N-desmethyl-rosuvastatin [extracellular]. Efflux of N-desmethyl-rosuvastatin into bile, encoded by Abcg2.
- H2O [cytoplasm] + ATP [cytoplasm] + pitavastatin-M3 [cytoplasm] -> ADP [cytoplasm] + H+ [cytoplasm] + Orthophosphate [cytoplasm] + pitavastatin-M3 [extracellular]. Efflux of pitavastatin-M3 into bile, encoded by Abcg2.
- H2O [cytoplasm] + ATP [cytoplasm] + pravastatin glucuronide [cytoplasm] -> ADP [cytoplasm] + H+ [cytoplasm] + Orthophosphate [cytoplasm] + pravastatin glucuronide [extracellular]. Efflux of pravastatin glucuronide into bile, encoded by Abcc2 or Abcg2 or Abcb11.
- pravastatin glucuronide [cytoplasm] <-> pravastatin glucuronide [extracellular]. Exit of pravastatin glucuronide into hepatic vein, no gene assigned.
- H2O [cytoplasm] + ATP [cytoplasm] + rosuvastatin-5S-lactone [cytoplasm] -> ADP [cytoplasm] + H+ [cytoplasm] + Orthophosphate [cytoplasm] + rosuvastatin-5S-lactone [extracellular]. Efflux of rosuvastatin-5S-lactone into bile, encoded by Abcg2.
- H2O [cytoplasm] + ATP [cytoplasm] + triol metabolite of pravastatin [cytoplasm] -> ADP [cytoplasm] + H+ [cytoplasm] + Orthophosphate [cytoplasm] + triol metabolite of pravastatin [extracellular]. Efflux of triol metabolite of pravastatin into bile, encoded by Abcc2 or Abcg2 or Abcb11.
- triol metabolite of pravastatin [cytoplasm] <-> triol metabolite of pravastatin [extracellular]. Exit of triol metabolite of pravastatin into hepatic vein, no gene assigned.
- Hydrogen Peroxide [cytoplasm] <-> Hydrogen Peroxide [endoplasmic_reticulum]. Hydrogen peroxide transport, endoplasmic reticulum, no gene assigned.
- H2O + cerivastatin-M1-glucuronide -> D-Glucuronate + cerivastatin-M1 in the endoplasmic_reticulum. Beta-glucuronidase of cerivastatin-M1-glucuronide to M1 form, encoded by Gusb.
- Uridine-5'-Diphosphate-Glucuronate + cerivastatin-M1 -> H+ + Uridine Diphosphate + cerivastatin-M1-glucuronide in the endoplasmic_reticulum. Glucuronidation of cerivastatin-M1, encoded by Ugt1a1 or Ugt1a2.
- H2O + cerivastatin-M23-glucuronide -> D-Glucuronate + cerivastatin-M23 in the endoplasmic_reticulum. Beta-glucuronidase of cerivastatin-M23-glucuronide to M23 form, encoded by Gusb.
- Uridine-5'-Diphosphate-Glucuronate + cerivastatin-M23 -> H+ + Uridine Diphosphate + cerivastatin-M23-glucuronide in the endoplasmic_reticulum. Glucuronidation of cerivastatin-M23, encoded by Ugt1a1 or Ugt1a2.
- H2O + simvastatin-acyl-glucuronide -> H+ + D-Glucuronate + simvastatin dihydroxy acid form in the endoplasmic_reticulum. Beta-glucuronidation of simvastatin-acyl-glucuronide to simvastatin dihydroxy acid form, encoded by Gusb.
- Uridine-5'-Diphosphate-Glucuronate + simvastatin dihydroxy acid form -> Uridine Diphosphate + simvastatin-acyl-glucuronide in the endoplasmic_reticulum. Glucuronidation of the open acid form of simvastatin, encoded by Ugt1a1 or Ugt1a2.

Genes: Slco2b1, Cyp3a25, Cyp3a13, Cyp3a16, Cyp3a44, Cyp3a11, Cyp3a59, Cyp3a57, Cyp3a41b, Cyp3a41a, Cyp2c38, Cyp2c29, Cyp2c39, Cyp2d22, Acadvl, Hadha, Hadhb, Acox1, Ehhadh, Hsd17b4, Acaa1b, Abcc2, Abcg2, Abcb11, Cyp4f13, Cyp4f18, Pon3, Cyp2c66, Cyp2c65, Sult1a1, Slc16a1, Abcb1b, Gusb, Ugt1a1, Ugt1a2, Acsl1, Amacr, Acot2, Acot4, Acot8, Acot11, Slco1a5, Abcc3, Abcc4